One subsystem of Lactobacillus gasseri SJ-9E-US (Tjmoutinho/Lactobacillus), a genome-scale metabolic model of Lactobacillus gasseri: 4 reactions and 5 genes.
The model file names no subsystems; reactions are grouped by the subsystem or pathway that their identifiers have in BiGG, VMH, KEGG or MetaCyc, so a group may be only a fragment of its pathway.

- H2O + Anserine <-> beta-Alanine + 1-Methylhistidine in the cytosol. beta-Alanyl-N(pai)-methyl-L-histidine hydrolase (EC 3.4.13.20, 3.4.13.5), encoded by 575603_._3_._peg_._952.
- H2O + N-Formyl-L-aspartate <-> L-Aspartate + Formate in the cytosol. N-Formyl-L-aspartate amidohydrolase (EC 3.5.1.15, 3.5.1.8), encoded by 575603_._3_._peg_._1649 or 575603_._3_._peg_._507.
- H+ + L-Histidine <-> CO2 + Histamine in the cytosol. L-histidine carboxy-lyase (histamine-forming) (EC 4.1.1.22, 4.1.1.28), encoded by 575603_._3_._peg_._506.
- L-Glutamate + 5-Formiminotetrahydrofolate <-> Tetrahydrofolate + N-Formimino-L-glutamate in the cytosol. 5-Formiminotetrahydrofolate:L-glutamate N-formiminotransferase (EC 2.1.2.5), encoded by 575603_._3_._peg_._181.

Genes: 575603_._3_._peg_._952, 575603_._3_._peg_._1649, 575603_._3_._peg_._507, 575603_._3_._peg_._506, 575603_._3_._peg_._181

Subsystem: Histidine metabolism